# Cardiolipin Biosynthesis CL(15:0/16:0/18:0/18:3(9Z,12Z,15Z)) (SMP0097798, PW098821)

Organism: Drosophila melanogaster
Category: Metabolite Pathway / Metabolic

## Summary
Cardiolipin (CL) is an important component of the inner mitochondrial membrane where it constitutes about 20% of the total lipid composition. It is essential for the optimal function of numerous enzymes that are involved in mitochondrial energy metabolism (Wikipedia). Cardiolipin biosynthesis occurs mainly in the mitochondria, but there also exists an alternative synthesis route for CDP-diacylglycerol that takes place in the endoplasmic reticulum. This second route may supplement this pathway. All membrane-localized enzymes are coloured dark green in the image. First, dihydroxyacetone phosphate (or glycerone phosphate) from glycolysis is used by the cytosolic enzyme glycerol-3-phosphate dehydrogenase [NAD(+)] to synthesize sn-glycerol 3-phosphate. Second, the mitochondrial outer membrane enzyme glycerol-3-phosphate acyltransferase esterifies an acyl-group to the sn-1 position of sn-glycerol 3-phosphate to form 1-acyl-sn-glycerol 3-phosphate (lysophosphatidic acid or LPA). Third, the enzyme 1-acyl-sn-glycerol-3-phosphate acyltransferase converts LPA into phosphatidic acid (PA or 1,2-diacyl-sn-glycerol 3-phosphate) by esterifying an acyl-group to the sn-2 position of the glycerol backbone. PA is then transferred to the inner mitochondrial membrane to continue cardiolipin synthesis. Fourth, magnesium-dependent phosphatidate cytidylyltransferase catalyzes the conversion of PA into CDP-diacylglycerol. Fifth, CDP-diacylglycerol--glycerol-3-phosphate 3-phosphatidyltransferase synthesizes phosphatidylglycerophosphate (PGP). Sixth, phosphatidylglycerophosphatase and protein-tyrosine phosphatase dephosphorylates PGP to form phosphatidylglycerol (PG). Last, cardiolipin synthase catalyzes the synthesis of cardiolipin by transferring a phosphatidyl group from a second CDP-diacylglycerol to PG. It requires a divalent metal cation cofactor.

## Proteins
Phosphatidate cytidylyltransferase (CdsA-RA, B6IDT4); BcDNA.GH07066 (mino, Q9Y137); 1-acyl-sn-glycerol-3-phosphate acyltransferase (Agpat1, Q9VYJ4); Glycerol-3-phosphate dehydrogenase [NAD(+)], cytoplasmic (Gpdh, Q9VML0); CDP-diacylglycerol--glycerol-3-phosphate 3-phosphatidyltransferase (PL D, Q9VE36); Phosphatidylglycerophosphatase and protein-tyrosine phosphatase 1 (PTPMT1, Q9VCI6); Probable cardiolipin synthase (CMP-forming) (CLS, Q9VBN4)

## Metabolites
CDP-DG(15:0/16:0); CDP-DG(18:0/18:3(9Z,12Z,15Z)); CL(15:0/16:0/18:0/18:3(9Z,12Z,15Z)); Coenzyme A; Cytidine monophosphate; Cytidine triphosphate; Dihydroxyacetone phosphate; Glycerol 3-phosphate; Hydrogen Ion; LPA(15:0/0:0); NAD; NADH; PA(15:0/16:0); PG(15:0/16:0); PGP(15:0/16:0); Palmityl-CoA; Pentadecanoyl-CoA; Phosphate; Pyrophosphate; Water

## Reactions
1. NADH + Dihydroxyacetone phosphate + Hydrogen Ion => NAD + Glycerol 3-phosphate; catalyst: Glycerol-3-phosphate dehydrogenase [NAD(+)], cytoplasmic (Gpdh)
2. Pentadecanoyl-CoA + Glycerol 3-phosphate => Coenzyme A + LPA(15:0/0:0); catalyst: BcDNA.GH07066 (mino)
3. Palmityl-CoA + LPA(15:0/0:0) => Coenzyme A + PA(15:0/16:0); catalyst: 1-acyl-sn-glycerol-3-phosphate acyltransferase (Agpat1)
4. Transport: PA(15:0/16:0) [Mitochondrial Outer Membrane] => PA(15:0/16:0) [Mitochondrial Inner Membrane]
5. Cytidine triphosphate + PA(15:0/16:0) => CDP-DG(15:0/16:0) + Pyrophosphate; catalyst: Phosphatidate cytidylyltransferase (CdsA-RA); EC 2.7.7.41
6. CDP-DG(15:0/16:0) + Glycerol 3-phosphate => Cytidine monophosphate + PGP(15:0/16:0); catalyst: CDP-diacylglycerol--glycerol-3-phosphate 3-phosphatidyltransferase (PL D); EC 2.7.8.5
7. PGP(15:0/16:0) + Water => PG(15:0/16:0) + Phosphate; catalyst: Phosphatidylglycerophosphatase and protein-tyrosine phosphatase 1 (PTPMT1)
8. CDP-DG(18:0/18:3(9Z,12Z,15Z)) + PG(15:0/16:0) => Cytidine monophosphate + CL(15:0/16:0/18:0/18:3(9Z,12Z,15Z)); catalyst: Probable cardiolipin synthase (CMP-forming) (CLS)

## Linked pathways
Glycolysis via Dihydroxyacetone phosphate

## References
PMID 21676256, PMID 22409430, PMID 21985965, PMID 10731132, PMID 12537568, PMID 12537572